Metabolic pathways - Pendulispora brunnea (part 2 of 4)
KEGG pathway pbru01100
Organism: Pendulispora brunnea (Prokaryotes > Bacteria > Myxococcota > Pendulispora)
Projected from a reference pathway through KEGG orthologs, so not all of it need apply to this organism.
Only part of this genome's gene assignments is listed here.

Ornithine biosynthesis, glutamate => ornithine (module M00028, complete in this genome):
Step 3: N-Acetyl-L-glutamate 5-phosphate <=> N-Acetyl-L-glutamate 5-semialdehyde. N-Acetyl-L-glutamate 5-semialdehyde + Orthophosphate + NADP+ <=> N-Acetyl-L-glutamate 5-phosphate + NADPH + H+ (R03443, EC 1.2.1.38). Catalysed by N-acetyl-gamma-glutamyl-phosphate reductase: argC (LZC95_45775).
Step 4: N-Acetyl-L-glutamate 5-semialdehyde <=> N-Acetylornithine. Reaction R02283.
Step 5: N-Acetylornithine <=> L-Ornithine. Reaction R00669 or R02282.

Adenine ribonucleotide biosynthesis, IMP => ADP,ATP (module M00049, complete in this genome):
Step 1: IMP <=> N6-(1,2-Dicarboxyethyl)-AMP. GTP + IMP + L-Aspartate <=> GDP + Orthophosphate + N6-(1,2-Dicarboxyethyl)-AMP (R01135, EC 6.3.4.4). Catalysed by adenylosuccinate synthase: LZC95_17670.
Step 2: N6-(1,2-Dicarboxyethyl)-AMP <=> AMP. N6-(1,2-Dicarboxyethyl)-AMP <=> Fumarate + AMP (R01083, EC 4.3.2.2). Catalysed by adenylosuccinate lyase: purB.
Step 3: AMP => ADP. Reaction R00127 or R00333.
Step 4: ADP <=> ATP. ATP + NDP <=> ADP + Nucleoside triphosphate (R00331, EC 2.7.4.6). Catalysed by nucleoside-diphosphate kinase: ndk.

Galactose degradation, Leloir pathway, galactose => alpha-D-glucose-1P (module M00632, complete in this genome):
Step 1: D-Galactose <=> alpha-D-Galactose (R10619, EC 5.1.3.3). Catalysed by aldose 1-epimerase: LZC95_43025.
Step 2: alpha-D-Galactose <=> alpha-D-Galactose 1-phosphate. ATP + alpha-D-Galactose <=> ADP + alpha-D-Galactose 1-phosphate (R01092, EC 2.7.1.6). Catalysed by galactokinase: galK (LZC95_23995).
Step 3: alpha-D-Galactose 1-phosphate + UDP-glucose <=> UDP-alpha-D-galactose + D-Glucose 1-phosphate. UDP-glucose + alpha-D-Galactose 1-phosphate <=> D-Glucose 1-phosphate + UDP-alpha-D-galactose (R00955, EC 2.7.7.12). Catalysed by UDPglucose--hexose-1-phosphate uridylyltransferase: galT (LZC95_23990).
Step 4: UDP-alpha-D-galactose <=> UDP-glucose. Reaction R00291.

Assimilatory nitrate reduction, nitrate => ammonia (module M00531, complete in this genome):
Step 1: Nitrate <=> Nitrite. Nitrite + Acceptor + H2O <=> Nitrate + Reduced acceptor (R00798, EC 1.7.99.-). Catalysed by assimilatory nitrate reductase catalytic subunit: LZC95_29385.
Step 2: Nitrite <=> Ammonia. Ammonia + 3 NAD+ + 2 H2O <=> Nitrite + 3 NADH + 3 H+ (R00787, EC 1.7.1.4). Catalysed by nitrite reductase [NAD(P)H] large subunit: nirB (LZC95_10925). Alternatively: Ammonia + 3 NADP+ + 2 H2O <=> Nitrite + 3 NADPH + 3 H+ (R00789, EC 1.7.1.4). Catalysed by nitrite reductase [NAD(P)H] large subunit: nirB.

Cysteine biosynthesis, serine => cysteine (module M00021, complete in this genome):
Step 1: L-Serine <=> O-Acetyl-L-serine. L-Serine + Acetyl-CoA <=> O-Acetyl-L-serine + CoA (R00586, EC 2.3.1.30). Catalysed by serine O-acetyltransferase: cysE (LZC95_04065).
Step 2: O-Acetyl-L-serine + Hydrogen sulfide <=> L-Cysteine. O-Acetyl-L-serine + Hydrogen sulfide <=> L-Cysteine + Acetate (R00897, EC 2.5.1.47). Catalysed by cysteine synthase: cysK (LZC95_10145), cysK (LZC95_31440).

Proline biosynthesis, glutamate => proline (module M00015, complete in this genome):
Step 1: L-Glutamate <=> L-Glutamyl 5-phosphate. ATP + L-Glutamate <=> ADP + L-Glutamyl 5-phosphate (R00239, EC 2.7.2.11). Catalysed by glutamate 5-kinase: proB (LZC95_52970).
Step 2: L-Glutamyl 5-phosphate <=> L-Glutamate 5-semialdehyde. Reaction R03313.
Step 3: L-Glutamate 5-semialdehyde <=> (S)-1-Pyrroline-5-carboxylate. L-Glutamate 5-semialdehyde <=> (S)-1-Pyrroline-5-carboxylate + H2O (R03314). Non-enzymatic.
Step 4: (S)-1-Pyrroline-5-carboxylate <=> L-Proline. L-Proline + NADP+ <=> (S)-1-Pyrroline-5-carboxylate + NADPH + H+ (R01251, EC 1.5.1.2). Catalysed by pyrroline-5-carboxylate reductase: proC (LZC95_45800).

Leucine biosynthesis, 2-oxoisovalerate => 2-oxoisocaproate (module M00432, complete in this genome):
Step 1: 3-Methyl-2-oxobutanoic acid + Acetyl-CoA <=> alpha-Isopropylmalate. Reaction R01213.
Step 2: alpha-Isopropylmalate => (2R,3S)-3-Isopropylmalate. alpha-Isopropylmalate <=> 2-Isopropylmaleate + H2O (R03968, EC 4.2.1.33). Catalysed by 3-isopropylmalate/(R)-2-methylmalate dehydratase large subunit: leuC (LZC95_24810); 3-isopropylmalate/(R)-2-methylmalate dehydratase small subunit: leuD (LZC95_24805). Then: (2R,3S)-3-Isopropylmalate <=> 2-Isopropylmaleate + H2O (R04001, EC 4.2.1.33). Catalysed by 3-isopropylmalate/(R)-2-methylmalate dehydratase large subunit: leuC; 3-isopropylmalate/(R)-2-methylmalate dehydratase small subunit: leuD.
Step 3: (2R,3S)-3-Isopropylmalate <=> 4-Methyl-2-oxopentanoate. Reaction R04426 then R01652.

Phosphatidylethanolamine (PE) biosynthesis, PA => PS => PE (module M00093, complete in this genome):
Step 1: Phosphatidate <=> CDP-diacylglycerol. Reaction R01799.
Step 2: CDP-diacylglycerol <=> Phosphatidylserine. CDP-diacylglycerol + L-Serine <=> CMP + Phosphatidylserine (R01800, EC 2.7.8.8). Catalysed by CDP-diacylglycerol---serine O-phosphatidyltransferase: pssA (LZC95_41035).
Step 3: Phosphatidylserine <=> Phosphatidylethanolamine. Phosphatidylserine <=> Phosphatidylethanolamine + CO2 (R02055, EC 4.1.1.65). Catalysed by phosphatidylserine decarboxylase: asd (LZC95_25205).

UDP-Xyl/L-Ara biosynthesis, UDP-Glc => UDP-Xyl => UDP-L-Ala (module M00997, complete in this genome):
Step 1: UDP-glucose <=> UDP-glucuronate. Reaction R00286.
Step 2: UDP-glucuronate <=> UDP-D-xylose. UDP-glucuronate <=> UDP-D-xylose + CO2 (R01384, EC 4.1.1.35). Catalysed by UDP-glucuronate decarboxylase: LZC95_13975.
Step 3: UDP-D-xylose <=> UDP-L-arabinose. UDP-L-arabinose <=> UDP-D-xylose (R01473, EC 5.1.3.5). Catalysed by UDP-arabinose 4-epimerase: galE (LZC95_14000).

Reductive citrate cycle (Arnon-Buchanan cycle) (module M00173, partly present):
Step 1: Acetyl-CoA <=> Pyruvate. 2 Reduced ferredoxin + Acetyl-CoA + CO2 + 2 H+ <=> 2 Oxidized ferredoxin + Pyruvate + CoA (R01196, EC 1.2.7.11). Catalysed by 2-oxoglutarate/2-oxoacid ferredoxin oxidoreductase subunit beta: LZC95_06265.
Step 2: Pyruvate <=> Phosphoenolpyruvate. ATP + Pyruvate + Orthophosphate <=> AMP + Phosphoenolpyruvate + Diphosphate (R00206, EC 2.7.9.1). Catalysed by pyruvate, orthophosphate dikinase: ppdK (LZC95_08760).
Step 3: Phosphoenolpyruvate <=> Oxaloacetate. Reaction R00345.
Step 4: Oxaloacetate <=> (S)-Malate. Reaction R00342 (mdh), as in step 7 of module M00011.
Step 5: (S)-Malate <=> Fumarate. Reaction R01082 (fumC), as in step 6 of module M00011.
Step 6: Fumarate <=> Succinate. Reaction R02164 (LZC95_09895), as in step 5 of module M00011.
Step 7: Succinate <=> Succinyl-CoA. Reaction R00405 (sucD, sucC), as in step 4 of module M00011.
Step 8: Succinyl-CoA <=> 2-Oxoglutarate. Reaction R01197 (LZC95_06265), as in the alternative to steps 1-2 of module M00011.
Step 9: 2-Oxoglutarate <=> Isocitrate. Reaction R00267 (icd), as in step 3 of module M00010.
Step 10: Isocitrate <=> cis-Aconitate. Reaction R01900 (acnA), as in step 2 of module M00010.
Step 11: cis-Aconitate <=> Citrate. Reaction R01325 (acnA), as in step 2 of module M00010.
Step 12: Citrate <=> (3S)-Citryl-CoA. Reaction R01322.
Step 13: (3S)-Citryl-CoA <=> Oxaloacetate + Acetyl-CoA. Reaction R00354.

Reductive pentose phosphate cycle (Calvin cycle) (module M00165, partly present):
Step 1: CO2 + D-Ribulose 1,5-bisphosphate <=> 3-Phospho-D-glycerate. Reaction R00024.
Step 2: 3-Phospho-D-glycerate <=> 3-Phospho-D-glyceroyl phosphate. Reaction R01512.
Step 3: 3-Phospho-D-glyceroyl phosphate <=> D-Glyceraldehyde 3-phosphate. Reaction R01061 (gap), as in step 6 of module M00001.
Step 4: D-Glyceraldehyde 3-phosphate <=> Glycerone phosphate. Reaction R01015 (tpiA), as in step 5 of module M00001.
Step 5: D-Glyceraldehyde 3-phosphate + Glycerone phosphate <=> D-Fructose 1,6-bisphosphate. Reaction R01068 (LZC95_45925), as in step 4 of module M00001.
Step 6: D-Fructose 1,6-bisphosphate <=> D-Fructose 6-phosphate. D-Fructose 1,6-bisphosphate + H2O <=> D-Fructose 6-phosphate + Orthophosphate (R00762, EC 3.1.3.11). Catalysed by fructose-1,6-bisphosphatase I: fbp (LZC95_45920).
Step 7: D-Fructose 6-phosphate + D-Glyceraldehyde 3-phosphate <=> D-Erythrose 4-phosphate + D-Xylulose 5-phosphate. Reaction R01067 (tkt, LZC95_26335, LZC95_45035), as in step 8 of module M00004.
Step 8: D-Erythrose 4-phosphate + Glycerone phosphate <=> Sedoheptulose 1,7-bisphosphate. Sedoheptulose 1,7-bisphosphate <=> Glycerone phosphate + D-Erythrose 4-phosphate (R01829, EC 4.1.2.13). Catalysed by fructose-bisphosphate aldolase, class I: LZC95_45925.
Step 9: From the product of step 7: D-Erythrose 4-phosphate + D-Fructose 6-phosphate <=> Sedoheptulose 7-phosphate + D-Glyceraldehyde 3-phosphate. Reaction R08575 (fsa), as in step 7 of module M00004.
Step 10: From the product of step 8: Sedoheptulose 1,7-bisphosphate <=> Sedoheptulose 7-phosphate. Reaction R01845.
Step 11: Sedoheptulose 7-phosphate + D-Glyceraldehyde 3-phosphate <=> D-Ribose 5-phosphate + D-Xylulose 5-phosphate. Reaction R01641 (tkt, LZC95_26335, LZC95_45035), as in step 6 of module M00004.
Step 12: D-Ribose 5-phosphate <=> D-Ribulose 5-phosphate. Reaction R01056 (rpiA, rpiB), as in step 5 of module M00004.
Step 13: From the product of step 11: D-Xylulose 5-phosphate <=> D-Ribulose 5-phosphate. Reaction R01529 (rpe), as in step 4 of module M00004.
Step 14: D-Ribulose 5-phosphate <=> D-Ribulose 1,5-bisphosphate. Reaction R01523.

Heme biosynthesis, bacteria, glutamyl-tRNA => coproporphyrin III => heme (module M00926, partly present):
Step 1: L-Glutamyl-tRNA(Glu) <=> (S)-4-Amino-5-oxopentanoate. Reaction R04109 (hemA), as in step 2 of module M00121.
Step 2: (S)-4-Amino-5-oxopentanoate <=> 5-Aminolevulinate. Reaction R02272.
Step 3: 5-Aminolevulinate <=> Porphobilinogen. Reaction R00036 (hemB), as in step 4 of module M00121.
Step 4: Porphobilinogen <=> Hydroxymethylbilane. Reaction R00084 (hemC), as in step 5 of module M00121.
Step 5: Hydroxymethylbilane <=> Uroporphyrinogen III. Reaction R03165 (LZC95_10935), as in step 6 of module M00121.
Step 6: Uroporphyrinogen III <=> Coproporphyrinogen III. Reaction R03197 (hemE), as in step 7 of module M00121.
Step 7: Coproporphyrinogen III <=> Coproporphyrin III. Coproporphyrinogen III + 3 Oxygen <=> Coproporphyrin III + 3 Hydrogen peroxide (R04178, EC 1.3.3.15). Catalysed by protoporphyrinogen/coproporphyrinogen III oxidase: hemG.
Step 8: Coproporphyrin III <=> Fe-coproporphyrin III. Fe-coproporphyrin III + 2 H+ <=> Coproporphyrin III + Fe2+ (R11329, EC 4.99.1.9). Catalysed by protoporphyrin/coproporphyrin ferrochelatase: hemH.
Step 9: Fe-coproporphyrin III <=> Heme. Reaction R11522.

C5 isoprenoid biosynthesis, mevalonate pathway (module M00095, partly present):
Step 1: Acetyl-CoA <=> Acetoacetyl-CoA. Reaction R00238 (LZC95_32120, fadI), as in step 28 of module M00087.
Step 2: Acetoacetyl-CoA + Acetyl-CoA <=> (S)-3-Hydroxy-3-methylglutaryl-CoA. (S)-3-Hydroxy-3-methylglutaryl-CoA + CoA <=> Acetyl-CoA + H2O + Acetoacetyl-CoA (R01978, EC 2.3.3.10). Catalysed by hydroxymethylglutaryl-CoA synthase: LZC95_34275.
Step 3: (S)-3-Hydroxy-3-methylglutaryl-CoA <=> (R)-Mevalonate. Reaction R02082.
Step 4: (R)-Mevalonate <=> (R)-5-Phosphomevalonate. ATP + (R)-Mevalonate <=> ADP + (R)-5-Phosphomevalonate (R02245, EC 2.7.1.36). Catalysed by mevalonate kinase: mvk (LZC95_21895), mvk (LZC95_34285).
Step 5: (R)-5-Phosphomevalonate <=> (R)-5-Diphosphomevalonate. ATP + (R)-5-Phosphomevalonate <=> ADP + (R)-5-Diphosphomevalonate (R03245, EC 2.7.4.2). Catalysed by phosphomevalonate kinase: LZC95_21885.
Step 6: (R)-5-Diphosphomevalonate <=> Isopentenyl diphosphate. ATP + (R)-5-Diphosphomevalonate <=> ADP + Orthophosphate + Isopentenyl diphosphate + CO2 (R01121, EC 4.1.1.33). Catalysed by diphosphomevalonate decarboxylase: mvaD (LZC95_21890), mvaD (LZC95_34290).
Step 7: Isopentenyl diphosphate <=> Dimethylallyl diphosphate (R01123, EC 5.3.3.2). Catalysed by isopentenyl-diphosphate Delta-isomerase: fni (LZC95_21905), fni (LZC95_34230).

Shikimate pathway, phosphoenolpyruvate + erythrose-4P => chorismate (module M00022, partly present):
Step 1: Phosphoenolpyruvate + D-Erythrose 4-phosphate <=> 2-Dehydro-3-deoxy-D-arabino-heptonate 7-phosphate. Phosphoenolpyruvate + D-Erythrose 4-phosphate + H2O <=> 2-Dehydro-3-deoxy-D-arabino-heptonate 7-phosphate + Orthophosphate (R01826, EC 2.5.1.54). Catalysed by 3-deoxy-7-phosphoheptulonate synthase: LZC95_08470.
Step 2: 2-Dehydro-3-deoxy-D-arabino-heptonate 7-phosphate <=> 3-Dehydroquinate. 2-Dehydro-3-deoxy-D-arabino-heptonate 7-phosphate <=> 3-Dehydroquinate + Orthophosphate (R03083, EC 4.2.3.4). Catalysed by shikimate kinase / 3-dehydroquinate synthase: aroB (LZC95_47020).
Step 3: 3-Dehydroquinate <=> 3-Dehydroshikimate. Reaction R03084.
Step 4: 3-Dehydroshikimate <=> Shikimate. Reaction R02413.
Step 5: Shikimate <=> Shikimate 3-phosphate. ATP + Shikimate <=> ADP + Shikimate 3-phosphate (R02412, EC 2.7.1.71). Catalysed by shikimate kinase / 3-dehydroquinate synthase: aroB.
Step 6: Shikimate 3-phosphate <=> 5-O-(1-Carboxyvinyl)-3-phosphoshikimate. Phosphoenolpyruvate + Shikimate 3-phosphate <=> Orthophosphate + 5-O-(1-Carboxyvinyl)-3-phosphoshikimate (R03460, EC 2.5.1.19). Catalysed by 3-phosphoshikimate 1-carboxyvinyltransferase: aroA (LZC95_23810).
Step 7: 5-O-(1-Carboxyvinyl)-3-phosphoshikimate <=> Chorismate. 5-O-(1-Carboxyvinyl)-3-phosphoshikimate <=> Chorismate + Orthophosphate (R01714, EC 4.2.3.5). Catalysed by chorismate synthase: aroC (LZC95_32135).

Methylcitrate cycle (module M00982, partly present):
Step 1: Oxaloacetate + Propanoyl-CoA <=> 2-Methylcitrate. Reaction R00931.
Step 2: 2-Methylcitrate <=> 2-Methyl-trans-aconitate. Reaction R11263.
Step 3: 2-Methyl-trans-aconitate <=> (Z)-But-2-ene-1,2,3-tricarboxylate. Reaction R11264.
Step 4: (Z)-But-2-ene-1,2,3-tricarboxylate <=> (2S,3R)-3-Hydroxybutane-1,2,3-tricarboxylate. (2S,3R)-3-Hydroxybutane-1,2,3-tricarboxylate <=> (Z)-But-2-ene-1,2,3-tricarboxylate + H2O (R04425, EC 4.2.1.99). Catalysed by aconitate hydratase A / 2-methylisocitrate dehydratase: acnA.
Step 5: (2S,3R)-3-Hydroxybutane-1,2,3-tricarboxylate <=> Succinate. (2S,3R)-3-Hydroxybutane-1,2,3-tricarboxylate <=> Pyruvate + Succinate (R00409, EC 4.1.3.30). Catalysed by isocitrate/methylisocitrate lyase: aceA.
Step 6: Succinate <=> Fumarate. Reaction R02164 (LZC95_09895), as in step 5 of module M00011.
Step 7: Fumarate <=> (S)-Malate. Reaction R01082 (fumC), as in step 6 of module M00011.
Step 8: (S)-Malate <=> Oxaloacetate. Reaction R00342 (mdh), as in step 7 of module M00011.

Deoxyribonucleotide biosynthesis, ADP/GDP/CDP/UDP => dATP/dGTP/dCTP/dUTP (module M00053, partly present):
Step 1: ADP <=> dADP. Reaction R02017.
Step 2: dADP <=> dATP. ATP + dADP <=> ADP + dATP (R01137, EC 2.7.4.6). Catalysed by nucleoside-diphosphate kinase: ndk.
Step 3: New starting compound: GDP <=> dGDP. Reaction R02019.
Step 4: dGDP <=> dGTP. ATP + dGDP <=> ADP + dGTP (R01857, EC 2.7.4.6). Catalysed by nucleoside-diphosphate kinase: ndk.
Step 5: New starting compound: CDP <=> dCDP. Reaction R02024.
Step 6: dCDP <=> dCTP. ATP + dCDP <=> ADP + dCTP (R02326, EC 2.7.4.6). Catalysed by nucleoside-diphosphate kinase: ndk.
Step 7: New starting compound: UDP <=> dUDP. Reaction R02018.
Step 8: dUDP <=> dUTP. Reaction R02331 (ndk), as in step 2 of module M00938.

Pyrimidine ribonucleotide biosynthesis, UMP => UDP/UTP,CDP/CTP (module M00052, partly present):
Step 1: UMP <=> UDP. ATP + UMP <=> ADP + UDP (R00158, EC 2.7.4.22). Catalysed by uridylate kinase: pyrH (LZC95_46995).
Step 2: UDP <=> UTP. ATP + UDP <=> ADP + UTP (R00156, EC 2.7.4.6). Catalysed by nucleoside-diphosphate kinase: ndk.
Step 3: UTP <=> CTP. Reaction R00571 or R00573.
Step 4: CTP <=> CDP. ATP + CDP <=> ADP + CTP (R00570, EC 2.7.4.6). Catalysed by nucleoside-diphosphate kinase: ndk.

C1-unit interconversion, prokaryotes (module M00140, partly present):
Step 1: Tetrahydrofolate <=> 5,10-Methylenetetrahydrofolate. 5,10-Methylenetetrahydrofolate + Glycine + H2O <=> Tetrahydrofolate + L-Serine (R00945, EC 2.1.2.1). Catalysed by glycine hydroxymethyltransferase: LZC95_27080.
Step 2: 5,10-Methylenetetrahydrofolate <=> 5,10-Methenyltetrahydrofolate. 5,10-Methylenetetrahydrofolate + NADP+ <=> 5,10-Methenyltetrahydrofolate + NADPH (R01220, EC 1.5.1.5). Catalysed by methylenetetrahydrofolate dehydrogenase (NADP+) / methenyltetrahydrofolate cyclohydrolase: folD (LZC95_16450).
Step 3: 5,10-Methenyltetrahydrofolate <=> 10-Formyltetrahydrofolate. 5,10-Methenyltetrahydrofolate + H2O <=> 10-Formyltetrahydrofolate + H+ (R01655, EC 3.5.4.9). Catalysed by methylenetetrahydrofolate dehydrogenase (NADP+) / methenyltetrahydrofolate cyclohydrolase: folD.
Step 4: 10-Formyltetrahydrofolate <=> Tetrahydrofolate. Reaction R00943.

Glycine cleavage system (module M00621, partly present):
Step 1: Glycine + Lipoylprotein <=> [Protein]-S8-aminomethyldihydrolipoyllysine + CO2 (R03425, EC 1.4.4.2). Catalysed by glycine cleavage system P protein (glycine dehydrogenase): gcvP (LZC95_06995).
Step 2: [Protein]-S8-aminomethyldihydrolipoyllysine + Tetrahydrofolate <=> Dihydrolipoylprotein + 5,10-Methylenetetrahydrofolate + Ammonia. Reaction R04125.
Step 3: Dihydrolipoylprotein <=> Lipoylprotein. Dihydrolipoylprotein + NAD+ <=> Lipoylprotein + NADH + H+ (R03815, EC 1.8.1.4). Catalysed by dihydrolipoyl dehydrogenase: lpdA.
Step 4: From the substrate of step 2: Glycine + Tetrahydrofolate <=> Ammonia + 5,10-Methylenetetrahydrofolate. Glycine + Tetrahydrofolate + NAD+ <=> 5,10-Methylenetetrahydrofolate + Ammonia + CO2 + NADH + H+ (R01221, EC 1.4.1.27). Catalysed by glycine cleavage system P protein (glycine dehydrogenase): gcvP; dihydrolipoyl dehydrogenase: lpdA; glycine cleavage system H protein: gcvH (LZC95_07015).

Trehalose biosynthesis, D-glucose-1P => trehalose (module M00565, partly present):
Step 1: D-Glucose 1-phosphate <=> ADP-glucose. ATP + D-Glucose 1-phosphate <=> Diphosphate + ADP-glucose (R00948, EC 2.7.7.27). Catalysed by glucose-1-phosphate adenylyltransferase: glgC (LZC95_04185).
Step 2: ADP-glucose <=> Amylose. Reaction R02421.
Step 3: Amylose <=> Starch. Reaction R02110.
Step 4: Starch <=> Maltodextrin. Starch + n H2O <=> (n+1) Maltodextrin (R11261, EC 3.2.1.68). Catalysed by isoamylase: glgX (LZC95_13175).
Step 5: Maltodextrin <=> 1-alpha-D-[(1->4)-alpha-D-Glucosyl](n-1)-alpha-D-glucopyranoside. Reaction R01824.
Step 6: 1-alpha-D-[(1->4)-alpha-D-Glucosyl](n-1)-alpha-D-glucopyranoside <=> alpha,alpha-Trehalose. 1-alpha-D-[(1->4)-alpha-D-Glucosyl](n-1)-alpha-D-glucopyranoside + H2O <=> alpha,alpha-Trehalose + Maltodextrin (R11256, EC 3.2.1.141). Catalysed by maltooligosyltrehalose trehalohydrolase: treZ (LZC95_06160), treZ (LZC95_21425).

Guanine ribonucleotide degradation, GMP => Urate (module M00959, partly present):
Step 1: GMP <=> Guanosine. Reaction R01227.
Step 2: Guanosine <=> Guanine. Guanosine + Orthophosphate <=> Guanine + alpha-D-Ribose 1-phosphate (R02147, EC 2.4.2.1). Catalysed by purine-nucleoside phosphorylase: LZC95_52925.
Step 3: Guanine <=> Xanthine. Guanine + H2O <=> Xanthine + Ammonia (R01676, EC 3.5.4.3). Catalysed by guanine deaminase: guaD (LZC95_03225).
Step 4: Xanthine <=> Urate. Xanthine + NAD+ + H2O <=> Urate + NADH + H+ (R02103, EC 1.17.1.4). Catalysed by xanthine dehydrogenase YagR molybdenum-binding subunit: LZC95_02435, LZC95_46745.

Menaquinone biosynthesis, futalosine pathway (module M00930, partly present):
Step 1: Chorismate <=> 3-[(1-Carboxyvinyl)oxy]benzoate. Reaction R10666.
Step 2: 3-[(1-Carboxyvinyl)oxy]benzoate <=> 6-Amino-6-deoxyfutalosine. S-Adenosyl-L-methionine + 3-[(1-Carboxyvinyl)oxy]benzoate + H2O <=> 6-Amino-6-deoxyfutalosine + L-Methionine + HCO3- (R10667, EC 2.5.1.120). Catalysed by aminodeoxyfutalosine synthase: mqnE (LZC95_36350).
Step 3: 6-Amino-6-deoxyfutalosine <=> Futalosine. 6-Amino-6-deoxyfutalosine + H2O <=> Futalosine + Ammonia (R10695, EC 3.5.4.40). Catalysed by aminodeoxyfutalosine deaminase: LZC95_29880.
Step 4: Futalosine <=> Dehypoxanthine futalosine. Reaction R08587.
Step 5: Dehypoxanthine futalosine <=> Cyclic dehypoxanthine futalosine. Dehypoxanthine futalosine + S-Adenosyl-L-methionine <=> Cyclic dehypoxanthine futalosine + 5'-Deoxyadenosine + L-Methionine (R08588, EC 1.21.98.1). Catalysed by cyclic dehypoxanthinyl futalosine synthase: mqnC (LZC95_36345).
Step 6: Cyclic dehypoxanthine futalosine <=> 1,4-Dihydroxy-6-naphthoate. Reaction R08589.

Ornithine-ammonia cycle (module M00978, partly present):
Step 1: Ammonia <=> L-Glutamine. Reaction R00253.
Step 2: L-Glutamine <=> Carbamoyl phosphate. 2 ATP + L-Glutamine + HCO3- + H2O <=> 2 ADP + Orthophosphate + L-Glutamate + Carbamoyl phosphate (R00575, EC 6.3.5.5). Catalysed by carbamoyl-phosphate synthase large subunit: carB (LZC95_42420); carbamoyl-phosphate synthase small subunit: carA (LZC95_16000).
Step 3: Carbamoyl phosphate <=> L-Citrulline. Carbamoyl phosphate + L-Ornithine <=> Orthophosphate + L-Citrulline (R01398, EC 2.1.3.3). Catalysed by ornithine carbamoyltransferase: argF (LZC95_45755).
Step 4: L-Citrulline <=> N-(L-Arginino)succinate. Reaction R01954.
Step 5: N-(L-Arginino)succinate <=> L-Arginine. N-(L-Arginino)succinate <=> Fumarate + L-Arginine (R01086, EC 4.3.2.1). Catalysed by argininosuccinate lyase: argH (LZC95_17220), argH (LZC95_17235), argH (LZC95_21290), argH (LZC95_45760).
Step 6: L-Arginine <=> CO2 + Ammonia. Reaction R13308.

Methionine degradation (module M00035, partly present):
Step 1: L-Methionine <=> S-Adenosyl-L-methionine. Orthophosphate + Diphosphate + S-Adenosyl-L-methionine <=> ATP + L-Methionine + H2O (R00177, EC 2.5.1.6). Catalysed by S-adenosylmethionine synthetase: metK (LZC95_07055).
Step 2: S-Adenosyl-L-methionine <=> S-Adenosyl-L-homocysteine. Reaction R04858.
Step 3: S-Adenosyl-L-homocysteine <=> L-Homocysteine. S-Adenosyl-L-homocysteine + H2O <=> Adenosine + L-Homocysteine (R00192, EC 3.13.2.1). Catalysed by adenosylhomocysteinase: ahcY (LZC95_11120).
Step 4: L-Serine + L-Homocysteine <=> L-Cystathionine. Reaction R01290.

Glutathione biosynthesis, glutamate => glutathione (module M00118, partly present):
Step 1: L-Glutamate <=> gamma-L-Glutamyl-L-cysteine. ATP + L-Glutamate + L-Cysteine <=> ADP + Orthophosphate + gamma-L-Glutamyl-L-cysteine (R00894, EC 6.3.2.2). Catalysed by glutamate---cysteine ligase / carboxylate-amine ligase: LZC95_24275.
Step 2: gamma-L-Glutamyl-L-cysteine <=> Glutathione. ATP + gamma-L-Glutamyl-L-cysteine + Glycine <=> ADP + Orthophosphate + Glutathione (R00497, EC 6.3.2.3). Catalysed by glutathione synthase: gshB (LZC95_46720).

Further reactions:
Acetyl-[acyl-carrier protein] + Malonyl-[acyl-carrier protein] <=> Acetoacetyl-[acp]. Acetyl-[acyl-carrier protein] + Malonyl-[acyl-carrier protein] <=> Acetoacetyl-[acp] + CO2 + Acyl-carrier protein (R04355, EC 2.3.1.179). Catalysed by 3-oxoacyl-[acyl-carrier-protein] synthase II: fabF (LZC95_12545).
Acetoacetyl-[acp] <=> (3R)-3-Hydroxybutanoyl-[acyl-carrier protein]. (3R)-3-Hydroxybutanoyl-[acyl-carrier protein] + NADP+ <=> Acetoacetyl-[acp] + NADPH + H+ (R04533, EC 1.1.1.100). Catalysed by 3-oxoacyl-[acyl-carrier protein] reductase: LZC95_31110, LZC95_47855.
Butyryl-[acp] + Malonyl-[acyl-carrier protein] <=> 3-Oxohexanoyl-[acp]. Butyryl-[acp] + Malonyl-[acyl-carrier protein] <=> 3-Oxohexanoyl-[acp] + CO2 + Acyl-carrier protein (R04952, EC 2.3.1.179). Catalysed by 3-oxoacyl-[acyl-carrier-protein] synthase II: fabF.
3-Oxohexanoyl-[acp] <=> (3R)-3-Hydroxyhexanoyl-[acyl-carrier protein]. (3R)-3-Hydroxyhexanoyl-[acyl-carrier protein] + NADP+ <=> 3-Oxohexanoyl-[acp] + NADPH + H+ (R04953, EC 1.1.1.100). Catalysed by 3-oxoacyl-[acyl-carrier protein] reductase: LZC95_31110, LZC95_47855.
Hexanoyl-[acp] + Malonyl-[acyl-carrier protein] <=> 3-Oxooctanoyl-[acp]. Hexanoyl-[acp] + Malonyl-[acyl-carrier protein] <=> 3-Oxooctanoyl-[acp] + CO2 + Acyl-carrier protein (R04957, EC 2.3.1.179). Catalysed by 3-oxoacyl-[acyl-carrier-protein] synthase II: fabF.
3-Oxooctanoyl-[acp] <=> (3R)-3-Hydroxyoctanoyl-[acyl-carrier protein]. (3R)-3-Hydroxyoctanoyl-[acyl-carrier protein] + NADP+ <=> 3-Oxooctanoyl-[acp] + NADPH + H+ (R04536, EC 1.1.1.100). Catalysed by 3-oxoacyl-[acyl-carrier protein] reductase: LZC95_31110, LZC95_47855.
Octanoyl-[acp] + Malonyl-[acyl-carrier protein] <=> 3-Oxodecanoyl-[acp]. Octanoyl-[acp] + Malonyl-[acyl-carrier protein] <=> 3-Oxodecanoyl-[acp] + CO2 + Acyl-carrier protein (R04960, EC 2.3.1.179). Catalysed by 3-oxoacyl-[acyl-carrier-protein] synthase II: fabF.
3-Oxodecanoyl-[acp] <=> (3R)-3-Hydroxydecanoyl-[acyl-carrier protein]. (3R)-3-Hydroxydecanoyl-[acyl-carrier protein] + NADP+ <=> 3-Oxodecanoyl-[acp] + NADPH (R04534, EC 1.1.1.100). Catalysed by 3-oxoacyl-[acyl-carrier protein] reductase: LZC95_31110, LZC95_47855.
Decanoyl-[acp] + Malonyl-[acyl-carrier protein] <=> 3-Oxododecanoyl-[acp]. Decanoyl-[acp] + Malonyl-[acyl-carrier protein] <=> 3-Oxododecanoyl-[acp] + CO2 + Acyl-carrier protein (R04963, EC 2.3.1.179). Catalysed by 3-oxoacyl-[acyl-carrier-protein] synthase II: fabF.
3-Oxododecanoyl-[acp] <=> (3R)-3-Hydroxydodecanoyl-[acyl-carrier protein]. (3R)-3-Hydroxydodecanoyl-[acyl-carrier protein] + NADP+ <=> 3-Oxododecanoyl-[acp] + NADPH + H+ (R04964, EC 1.1.1.100). Catalysed by 3-oxoacyl-[acyl-carrier protein] reductase: LZC95_31110, LZC95_47855.
Dodecanoyl-[acyl-carrier protein] + Malonyl-[acyl-carrier protein] <=> 3-Oxotetradecanoyl-[acp]. Dodecanoyl-[acyl-carrier protein] + Malonyl-[acyl-carrier protein] <=> 3-Oxotetradecanoyl-[acp] + CO2 + Acyl-carrier protein (R04726, EC 2.3.1.179). Catalysed by 3-oxoacyl-[acyl-carrier-protein] synthase II: fabF.
3-Oxotetradecanoyl-[acp] <=> (3R)-3-Hydroxytetradecanoyl-[acyl-carrier protein]. (3R)-3-Hydroxytetradecanoyl-[acyl-carrier protein] + NADP+ <=> 3-Oxotetradecanoyl-[acp] + NADPH + H+ (R04566, EC 1.1.1.100). Catalysed by 3-oxoacyl-[acyl-carrier protein] reductase: LZC95_31110, LZC95_47855.
Tetradecanoyl-[acp] + Malonyl-[acyl-carrier protein] <=> 3-Oxohexadecanoyl-[acp]. Tetradecanoyl-[acp] + Malonyl-[acyl-carrier protein] <=> 3-Oxohexadecanoyl-[acp] + CO2 + Acyl-carrier protein (R04968, EC 2.3.1.179). Catalysed by 3-oxoacyl-[acyl-carrier-protein] synthase II: fabF.
3-Oxohexadecanoyl-[acp] <=> (3R)-3-Hydroxypalmitoyl-[acyl-carrier protein]. (3R)-3-Hydroxypalmitoyl-[acyl-carrier protein] + NADP+ <=> 3-Oxohexadecanoyl-[acp] + NADPH + H+ (R04543, EC 1.1.1.100). Catalysed by 3-oxoacyl-[acyl-carrier protein] reductase: LZC95_31110, LZC95_47855.
Acetyl-CoA <=> Malonyl-CoA. ATP + Acetyl-CoA + HCO3- <=> ADP + Orthophosphate + Malonyl-CoA (R00742, EC 6.4.1.2). Catalysed by acetyl-CoA carboxylase, biotin carboxylase subunit: accC (LZC95_15530); acetyl-CoA carboxylase carboxyl transferase subunit beta: accD (LZC95_11150).
3-Hydroxypropionyl-CoA <=> Propenoyl-CoA. 3-Hydroxypropionyl-CoA <=> Propenoyl-CoA + H2O (R03045, EC 4.2.1.17). Catalysed by 3-hydroxyacyl-CoA dehydrogenase / enoyl-CoA hydratase / 3-hydroxybutyryl-CoA epimerase: fadJ.
(S)-Methylmalonyl-CoA <=> (R)-Methylmalonyl-CoA. (R)-Methylmalonyl-CoA <=> (S)-Methylmalonyl-CoA (R02765, EC 5.1.99.1). Catalysed by methylmalonyl-CoA/ethylmalonyl-CoA epimerase: mce (LZC95_10870).
Malonyl-CoA <=> 3,5,7,9,11,13,15-Heptaoxo-hexadecanoyl-[acp]. 8 Malonyl-CoA + Acyl-carrier protein <=> 3,5,7,9,11,13,15-Heptaoxo-hexadecanoyl-[acp] + 8 CO2 + 8 CoA (R09258, EC 2.3.1.-). Catalysed by minimal PKS ketosynthase (KS/KS alpha): LZC95_37900; minimal PKS chain-length factor (CLF/KS beta): LZC95_37905; minimal PKS acyl carrier protein: LZC95_37910.
3,5,7,9,11,13,15-Heptaoxo-hexadecanoyl-[acp] <=> 7,9,12-Octaketide intermediate 1 (R09259). Catalysed by minimal PKS ketosynthase (KS/KS alpha): LZC95_37900; minimal PKS chain-length factor (CLF/KS beta): LZC95_37905; minimal PKS acyl carrier protein: LZC95_37910.
7,9,12-Octaketide intermediate 1 <=> 7,9,12-Octaketide intermediate 2. 7,9,12-Octaketide intermediate 1 + NADPH + H+ <=> 7,9,12-Octaketide intermediate 2 + NADP+ (R09262, EC 1.1.1.-). Catalysed by ketoreductase: fabG (LZC95_37915).
Malonamoyl-[acyl-carrier protein] + Malonyl-CoA <=> 18-Carbamoyl-3,5,7,9,11,13,15,17-octaoxooctadecanoyl-[acp]. Malonamoyl-[acyl-carrier protein] + 8 Malonyl-CoA <=> 18-Carbamoyl-3,5,7,9,11,13,15,17-octaoxooctadecanoyl-[acp] + 8 CO2 + 8 CoA (R11516, EC 2.3.1.260). Catalysed by minimal PKS ketosynthase (KS/KS alpha): LZC95_37900; minimal PKS chain-length factor (CLF/KS beta): LZC95_37905; minimal PKS acyl carrier protein: LZC95_37910.
18-Carbamoyl-3,5,7,9,11,13,15,17-octaoxooctadecanoyl-[acp] <=> C-9 Reduced nonaketamide. 18-Carbamoyl-3,5,7,9,11,13,15,17-octaoxooctadecanoyl-[acp] + NADPH + H+ <=> C-9 Reduced nonaketamide + NADP+ (R06642, EC 1.1.1.-). Catalysed by ketoreductase: fabG.
Malonyl-CoA <=> 3,5,7,9,11,13,15,17,19-Nonaoxo-eicosanoyl-[acp]. 10 Malonyl-CoA + Acyl-carrier protein <=> 3,5,7,9,11,13,15,17,19-Nonaoxo-eicosanoyl-[acp] + 10 CO2 + 10 CoA (R06643, EC 2.3.1.235, 2.3.1.-). Catalysed by minimal PKS ketosynthase (KS/KS alpha): LZC95_37900; minimal PKS chain-length factor (CLF/KS beta): LZC95_37905; minimal PKS acyl carrier protein: LZC95_37910.
7,9,12-Decaketide intermediate 1 <=> 7,9,12-Decaketide intermediate 2. 7,9,12-Decaketide intermediate 1 + NADPH + H+ <=> 7,9,12-Decaketide intermediate 2 + NADP+ (R09263, EC 1.1.1.-). Catalysed by ketoreductase: fabG.
3,5,7,9,11,13,15,17,19-Nonaoxo-eicosanoyl-[acp] <=> 7,12-Decaketide intermediate 1. 3,5,7,9,11,13,15,17,19-Nonaoxo-eicosanoyl-[acp] <=> 7,12-Decaketide intermediate 1 + H2O (R09268, EC 4.2.1.-). Catalysed by C7-C12 aromatase (ARO/CYC): LZC95_37920.
Malonyl-CoA + Acyl-carrier protein <=> Malonyl-[acyl-carrier protein]. Malonyl-CoA + Acyl-carrier protein <=> CoA + Malonyl-[acyl-carrier protein] (R01626, EC 2.3.1.39). Catalysed by [acyl-carrier-protein] S-malonyltransferase: fabD (LZC95_12560).
3-Oxo-OPC8-CoA <=> OPC6-CoA. OPC6-CoA + Acetyl-CoA <=> CoA + 3-Oxo-OPC8-CoA (R07891, EC 2.3.1.16). Catalysed by acetyl-CoA acyltransferase: fadI.
3-Oxo-OPC6-CoA <=> OPC4-CoA. OPC4-CoA + Acetyl-CoA <=> CoA + 3-Oxo-OPC6-CoA (R07895, EC 2.3.1.16). Catalysed by acetyl-CoA acyltransferase: fadI.
3-Oxo-OPC4-CoA <=> (+)-7-Isojasmonic acid CoA. (+)-7-Isojasmonic acid CoA + Acetyl-CoA <=> CoA + 3-Oxo-OPC4-CoA (R07899, EC 2.3.1.16). Catalysed by acetyl-CoA acyltransferase: fadI.
(2S)-Ethylmalonyl-CoA <=> (2R)-Ethylmalonyl-CoA (R09979, EC 5.1.99.1). Catalysed by methylmalonyl-CoA/ethylmalonyl-CoA epimerase: mce.
2-Oxoglutarate <=> L-Glutamate. L-Glutamate + NADP+ + H2O <=> 2-Oxoglutarate + Ammonia + NADPH + H+ (R00248, EC 1.4.1.13, 1.4.1.3). Catalysed by glutamate dehydrogenase (NAD(P)+): LZC95_40525; glutamate synthase (NADPH) large chain: gltB (LZC95_44145).
7,8-Dihydroneopterin 3'-triphosphate <=> 7,8-Dihydroneopterin. 7,8-Dihydroneopterin 3'-triphosphate + 3 H2O <=> 7,8-Dihydroneopterin + 3 Orthophosphate (R04620, EC 3.1.3.1). Catalysed by alkaline phosphatase: LZC95_23945.
6-(Hydroxymethyl)-7,8-dihydropterin <=> 6-Hydroxymethyl-7,8-dihydropterin diphosphate. ATP + 6-(Hydroxymethyl)-7,8-dihydropterin <=> AMP + 6-Hydroxymethyl-7,8-dihydropterin diphosphate (R03503, EC 2.7.6.3). Catalysed by 2-amino-4-hydroxy-6-hydroxymethyldihydropteridine diphosphokinase: folK (LZC95_40215).
6-(Hydroxymethyl)-7,8-dihydropterin <=> Dihydropteroate. 6-(Hydroxymethyl)-7,8-dihydropterin + 4-Aminobenzoate <=> Dihydropteroate + H2O (R03066, EC 2.5.1.15). Catalysed by dihydropteroate synthase: folP (LZC95_39140).
6-Hydroxymethyl-7,8-dihydropterin diphosphate <=> Dihydropteroate. 6-Hydroxymethyl-7,8-dihydropterin diphosphate + 4-Aminobenzoate <=> Diphosphate + Dihydropteroate (R03067, EC 2.5.1.15). Catalysed by dihydropteroate synthase: folP.
S-Methyl-5-thio-D-ribose 1-phosphate <=> S-Methyl-5-thio-D-ribulose 1-phosphate (R04420, EC 5.3.1.23). Catalysed by methylthioribose-1-phosphate isomerase: mtnA (LZC95_14845).
2,3-Diketo-5-methylthiopentyl-1-phosphate <=> 1,2-Dihydroxy-5-(methylthio)pent-1-en-3-one. 2,3-Diketo-5-methylthiopentyl-1-phosphate + H2O <=> 1,2-Dihydroxy-5-(methylthio)pent-1-en-3-one + Orthophosphate (R07395, EC 3.1.3.77). Catalysed by enolase-phosphatase E1: mtnC (LZC95_38055).
Uroporphyrinogen III <=> Precorrin 2. 2 S-Adenosyl-L-methionine + Uroporphyrinogen III <=> 2 S-Adenosyl-L-homocysteine + Precorrin 2 (R03194, EC 2.1.1.107). Catalysed by uroporphyrin-III C-methyltransferase: cobA (LZC95_10810).
Cobalt-sirohydrochlorin <=> Cobalt-factor III. Cobalt-sirohydrochlorin + S-Adenosyl-L-methionine <=> Cobalt-factor III + S-Adenosyl-L-homocysteine (R05808, EC 2.1.1.151). Catalysed by precorrin-2/cobalt-factor-2 C20-methyltransferase: cobI (LZC95_52215).
Cobalt-factor III <=> Cobalt-precorrin 4. S-Adenosyl-L-methionine + Cobalt-factor III + Reduced acceptor <=> S-Adenosyl-L-homocysteine + Cobalt-precorrin 4 + Acceptor (R11580, EC 2.1.1.272). Catalysed by precorrin-3B C17-methyltransferase / cobalt-factor III methyltransferase: cobJ (LZC95_52225).
Cobalt-precorrin 4 <=> Cobalt-precorrin 5A. Cobalt-precorrin 4 + S-Adenosyl-L-methionine <=> Cobalt-precorrin 5A + S-Adenosyl-L-homocysteine (R05810, EC 2.1.1.271). Catalysed by precorrin-4/cobalt-precorrin-4 C11-methyltransferase: cobM (LZC95_52235).
Cobalt-dihydro-precorrin 6 <=> Cobalt-precorrin 7. Cobalt-dihydro-precorrin 6 + S-Adenosyl-L-methionine <=> Cobalt-precorrin 7 + S-Adenosyl-L-homocysteine + CO2 (R07774, EC 2.1.1.196). Catalysed by precorrin-6B C5,15-methyltransferase / cobalt-precorrin-6B C5,C15-methyltransferase: cbiE (LZC95_52210).
Cobalt-precorrin 7 <=> Cobalt-precorrin 8. Cobalt-precorrin 7 + S-Adenosyl-L-methionine <=> Cobalt-precorrin 8 + S-Adenosyl-L-homocysteine (R07775, EC 2.1.1.289). Catalysed by precorrin-6B C5,15-methyltransferase / cobalt-precorrin-6B C5,C15-methyltransferase: cbiE.
